AGORA2 Streptococcus oralis ATCC 35037: Sulfur metabolism
Organism: Streptococcus oralis ATCC 35037
5 reactions and 10 genes.

1. S-Alkyl-L-cysteine S-oxide alkyl-sulfenate-lyase
   S-Alkyl-L-cysteine S-oxide <=> 2-aminoacrylic acid + Alkyl sulfenate  (cytosol)
   Genes: HMPREF8579_RS07365

2. 2-mercaptoethanesulfonate,acetoacetate:NADP+ oxidoreductase
   Acetoacetate + Coenzyme M + NADP+ <=> CO2 + NADPH + 2-(2-Oxopropylthio)ethanesulfonate  (cytosol)
   Genes: trxB [WP_000272341.1]

3. S-Methyl-3-phospho-1-thio-D-glycerate phosphohydrolase
   H2O + S-Methyl-3-phospho-1-thio-D-glycerate <=> H+ + S-Methyl-1-thio-D-glycerate + phosphate  (cytosol)
   Genes: HMPREF8579_RS09890 or EL140_RS09085 [WP_001139313.1]

4. Thioredoxin Reductase (NADPH), EC 1.6.4.5, 1.8.1.9
   H+ + NADPH + Oxidized thioredoxin => NADP+ + Reduced thioredoxin  (cytosol)
   Genes: HMPREF8579_RS04215 or HMPREF8579_RS07715

5. Thiosulfate thiol sulfurtransferase
   2 Reduced glutathione + thiosulfate(2-) <=> Oxidized glutathione + Hydrogen sulfide + Sulfite  (cytosol)
   Genes: EL140_RS05170 [WP_000863526.1] or EL140_RS05580 [WP_000887702.1] or HMPREF8579_RS06140 or EL140_RS05165 [WP_000639676.1]